Pyrimidine metabolism - Helicobacter pylori 52
KEGG pathway hpz00240
Organism: Helicobacter pylori 52 (Prokaryotes > Bacteria > Campylobacterota > Helicobacter)
Derived from the reference map by orthology, which does not show that the pathway is active here.
Class: Metabolism > Nucleotide metabolism

## Pyrimidine deoxyribonucleotide biosynthesis, UDP => dTTP (module M00938, complete in this genome)
1. UDP => dUDP. dUDP + Thioredoxin disulfide + H2O <=> Thioredoxin + UDP (R02018, EC 1.17.4.1). Catalysed by ribonucleoside-diphosphate reductase alpha chain: nrdA (HPKB_0668); ribonucleoside-diphosphate reductase beta chain: nrdF (HPKB_1019).
2. dUDP <=> dUTP. ATP + dUDP <=> ADP + dUTP (R02331, EC 2.7.4.6). Catalysed by nucleoside-diphosphate kinase: HPKB_0206.
3. dUTP => dUMP. dUTP + H2O <=> dUMP + Diphosphate (R02100, EC 3.6.1.23). Catalysed by dUTP diphosphatase: dut (HPKB_0484).
4. dUMP => dTMP. 5,10-Methylenetetrahydrofolate + dUMP + NADPH + H+ <=> Tetrahydrofolate + dTMP + NADP+ (R06613, EC 2.1.1.148). Catalysed by thymidylate synthase (FAD): thyX (HPKB_1434).
5. dTMP => dTDP. ATP + dTMP <=> ADP + dTDP (R02094, EC 2.7.4.9). Catalysed by dTMP kinase: tdk (HPKB_1378).
6. dTDP <=> dTTP. ATP + dTDP <=> ADP + dTTP (R02093, EC 2.7.4.6). Catalysed by nucleoside-diphosphate kinase: HPKB_0206.

## Pyrimidine ribonucleotide biosynthesis, UMP => UDP/UTP,CDP/CTP (module M00052, complete in this genome)
1. UMP <=> UDP. ATP + UMP <=> ADP + UDP (R00158, EC 2.7.4.22). Catalysed by uridylate kinase: pyrH (HPKB_0573).
2. UDP <=> UTP. ATP + UDP <=> ADP + UTP (R00156, EC 2.7.4.6). Catalysed by nucleoside-diphosphate kinase: HPKB_0206.
3. UTP => CTP. ATP + UTP + Ammonia <=> ADP + Orthophosphate + CTP (R00571, EC 6.3.4.2). Catalysed by CTP synthase: pyrG (HPKB_0352). Alternatively: ATP + UTP + L-Glutamine + H2O <=> ADP + Orthophosphate + CTP + L-Glutamate (R00573, EC 6.3.4.2). Catalysed by CTP synthase: pyrG.
4. CTP <=> CDP. ATP + CDP <=> ADP + CTP (R00570, EC 2.7.4.6). Catalysed by nucleoside-diphosphate kinase: HPKB_0206.

## Deoxyribonucleotide biosynthesis, ADP/GDP/CDP/UDP => dATP/dGTP/dCTP/dUTP (module M00053, complete in this genome)
1. ADP => dADP. dADP + Thioredoxin disulfide + H2O <=> Thioredoxin + ADP (R02017, EC 1.17.4.1). Catalysed by ribonucleoside-diphosphate reductase alpha chain: nrdA; ribonucleoside-diphosphate reductase beta chain: nrdF.
2. dADP => dATP. ATP + dADP <=> ADP + dATP (R01137, EC 2.7.4.6). Catalysed by nucleoside-diphosphate kinase: HPKB_0206.
3. New starting compound: GDP => dGDP. dGDP + Thioredoxin disulfide + H2O <=> GDP + Thioredoxin (R02019, EC 1.17.4.1). Catalysed by ribonucleoside-diphosphate reductase alpha chain: nrdA; ribonucleoside-diphosphate reductase beta chain: nrdF.
4. dGDP => dGTP. ATP + dGDP <=> ADP + dGTP (R01857, EC 2.7.4.6). Catalysed by nucleoside-diphosphate kinase: HPKB_0206.
5. New starting compound: CDP => dCDP. dCDP + Thioredoxin disulfide + H2O <=> Thioredoxin + CDP (R02024, EC 1.17.4.1). Catalysed by ribonucleoside-diphosphate reductase alpha chain: nrdA; ribonucleoside-diphosphate reductase beta chain: nrdF.
6. dCDP <=> dCTP. ATP + dCDP <=> ADP + dCTP (R02326, EC 2.7.4.6). Catalysed by nucleoside-diphosphate kinase: HPKB_0206.
7. New starting compound: UDP => dUDP. Reaction R02018 (nrdA, nrdF), as in step 1 of module M00938.
8. dUDP <=> dUTP. Reaction R02331 (HPKB_0206), as in step 2 of module M00938.

## De novo pyrimidine biosynthesis, glutamine (+ PRPP) => UMP (module M00051, partly present)
1. L-Glutamine => Carbamoyl phosphate. 2 ATP + L-Glutamine + HCO3- + H2O <=> 2 ADP + Orthophosphate + L-Glutamate + Carbamoyl phosphate (R00575, EC 6.3.5.5). Catalysed by carbamoyl-phosphate synthase large subunit: carB (HPKB_0887); carbamoyl-phosphate synthase small subunit: carA (HPKB_1173).
2. Carbamoyl phosphate => N-Carbamoyl-L-aspartate. Carbamoyl phosphate + L-Aspartate <=> Orthophosphate + N-Carbamoyl-L-aspartate (R01397, EC 2.1.3.2). Catalysed by aspartate carbamoyltransferase catalytic subunit: pyrB (HPKB_0369).
3. N-Carbamoyl-L-aspartate <=> (S)-Dihydroorotate. (S)-Dihydroorotate + H2O <=> N-Carbamoyl-L-aspartate (R01993, EC 3.5.2.3). Catalysed by dihydroorotase: HPKB_0277, HPKB_0763.
4. (S)-Dihydroorotate <=> Orotate. (S)-Dihydroorotate + Quinone <=> Orotate + Hydroquinone (R01868, EC 1.3.5.2). Catalysed by dihydroorotate dehydrogenase: HPKB_0440.
5. Orotate + 5-Phospho-alpha-D-ribose 1-diphosphate <=> Orotidine 5'-phosphate. Orotidine 5'-phosphate + Diphosphate <=> Orotate + 5-Phospho-alpha-D-ribose 1-diphosphate (R01870, EC 2.4.2.10). Catalysed by orotate phosphoribosyltransferase: pyrE (HPKB_1192).
6. Orotidine 5'-phosphate => UMP. Orotidine 5'-phosphate <=> UMP + CO2 (R00965, EC 4.1.1.23). Catalysed by orotidine-5'-phosphate decarboxylase: HPKB_0005.

## Further reactions
* 3-Oxopropanoate => 3-Hydroxypropanoate. 3-Hydroxypropanoate + NADP+ <=> 3-Oxopropanoate + NADPH + H+ (R09289, EC 1.1.1.-). Catalysed by 3-hydroxy acid dehydrogenase / malonic semialdehyde reductase: HPKB_1027.
* UMP => Uridine. UMP + H2O <=> Uridine + Orthophosphate (R00963, EC 3.1.3.5). Catalysed by 5'/3'-nucleotidase: surE (HPKB_0898).
* dUMP => dUDP. ATP + dUMP <=> ADP + dUDP (R02098, EC 2.7.4.9). Catalysed by dTMP kinase: tdk.
* dUMP => Deoxyuridine. dUMP + H2O <=> Deoxyuridine + Orthophosphate (R02102, EC 3.1.3.5). Catalysed by 5'/3'-nucleotidase: surE.
* dTMP => Thymidine. dTMP + H2O <=> Thymidine + Orthophosphate (R01569, EC 3.1.3.5). Catalysed by 5'/3'-nucleotidase: surE.
* dTTP => dTMP. dTTP + H2O <=> dTMP + Diphosphate (R11323, EC 3.6.1.-). Catalysed by nucleoside triphosphate pyrophosphatase: maf (HPKB_1175).
* UTP => UMP. UTP + H2O <=> UMP + Diphosphate (R00662, EC 3.6.1.-). Catalysed by nucleoside triphosphate pyrophosphatase: maf.
* CTP => CMP. CTP + H2O <=> CMP + Diphosphate (R00515, EC 3.6.1.-). Catalysed by nucleoside triphosphate pyrophosphatase: maf.
* CMP => Cytidine. CMP + H2O <=> Cytidine + Orthophosphate (R00511, EC 3.1.3.5). Catalysed by 5'/3'-nucleotidase: surE.
* dCMP => Deoxycytidine. dCMP + H2O <=> Deoxycytidine + Orthophosphate (R01664, EC 3.1.3.5). Catalysed by 5'/3'-nucleotidase: surE.
* 2'-Deoxy-5-hydroxymethylcytidine-5'-diphosphate => 2'-Deoxy-5-hydroxymethylcytidine-5'-triphosphate. 2'-Deoxy-5-hydroxymethylcytidine-5'-diphosphate + ATP <=> 2'-Deoxy-5-hydroxymethylcytidine-5'-triphosphate + ADP (R00139, EC 2.7.4.6). Catalysed by nucleoside-diphosphate kinase: HPKB_0206.
* dCTP => dUTP. dCTP + H2O <=> dUTP + Ammonia (R02325, EC 3.5.4.13). Catalysed by dCTP deaminase: dcd (HPKB_1011).
* 2',3'-Cyclic UMP => 3'-UMP. 2',3'-Cyclic UMP + H2O <=> 3'-UMP (R03538, EC 3.1.4.16). Catalysed by 2',3'-cyclic-nucleotide 2'-phosphodiesterase / 3'-nucleotidase: HPKB_0117.
* 3'-UMP => Uridine. 3'-UMP + H2O <=> Uridine + Orthophosphate (R01877, EC 3.1.3.6). Catalysed by 2',3'-cyclic-nucleotide 2'-phosphodiesterase / 3'-nucleotidase: HPKB_0117; 5'/3'-nucleotidase: surE.
* 2',3'-Cyclic CMP => 3'-CMP. 2',3'-Cyclic CMP + H2O <=> 3'-CMP (R03929, EC 3.1.4.16). Catalysed by 2',3'-cyclic-nucleotide 2'-phosphodiesterase / 3'-nucleotidase: HPKB_0117.
* 3'-CMP => Cytidine. 3'-CMP + H2O <=> Cytidine + Orthophosphate (R02370, EC 3.1.3.6). Catalysed by 2',3'-cyclic-nucleotide 2'-phosphodiesterase / 3'-nucleotidase: HPKB_0117; 5'/3'-nucleotidase: surE.

## Modules complete in this genome
* Pyrimidine ribonucleotide biosynthesis, UMP => UDP/UTP,CDP/CTP (M00052)
* Deoxyribonucleotide biosynthesis, ADP/GDP/CDP/UDP => dATP/dGTP/dCTP/dUTP (M00053)
* Pyrimidine deoxyribonucleotide biosynthesis, UDP => dTTP (M00938)
